61647.65 (emmamglass/ProbioticsAndWomensHealth): Lysine biosynthesis
Organism: Pluralibacter gergoviae
12 reactions and 25 genes.
The model file names no subsystems; reactions are grouped by the subsystem or pathway that their identifiers have in BiGG, VMH, KEGG or MetaCyc, so a group may be only a fragment of its pathway.
Identifiers like tli:Tlie_0019 are KEGG genes, often of other species, which seem to stand in for this genome's matching genes.

1. N-Succinyl-LL-2,6-diaminoheptanedioate amidohydrolase, EC 3.5.1.18
   N-Succinyl-L-2,6-diaminopimelate + H2O ⇌ LL-2,6-Diaminopimelate + Succinate  (cytosol)
   Genes: tli:Tlie_0019 or pge:LG71_11225 or haq:DU484_12625

2. Ll-Dap Aminotransferase, EC 2.6.1.83
   2-Oxoglutarate + LL-2,6-Diaminopimelate → tetrahydrodipicolinate + H2O + L-Glutamate + H+  (cytosol)
   Genes: mhaz:BHR79_06720

3. 2-Aminoadipic Aminotransferase, EC 2.6.1.39
   L-2-Aminoadipate + 2-Oxoglutarate ⇌ 2-Oxoadipate + L-Glutamate  (cytosol)
   Genes: obg:Verru16b_03350 or sti:Sthe_2225 or amt:Amet_0031 or mas:Mahau_2250 or ctm:Cabther_A1999 or kbs:EPA93_25850 or rhz:RHPLAN_47570 or ree:electrica_00669

4. N-Succinyl-L-2,6-Diaminoheptanedioate:2-Oxoglutarate Amino-Transferase, EC 2.6.1.17
   2-Oxoglutarate + N-Succinyl-L-2,6-diaminopimelate ⇌ L-Glutamate + N-Succinyl-L-2-amino-6-oxopimelate  (cytosol)
   Genes: rha:RHA1_ro10420 or pge:LG71_02805

5. Succinyl-Coa:2,3,4,5-Tetrahydropyridine-2,6-Dicarboxylate N-Succinyltransferase, EC 2.3.1.117
   H2O + Succinyl-CoA + tetrahydrodipicolinate ⇌ N-Succinyl-L-2-amino-6-oxopimelate + CoA  (cytosol)
   Genes: pge:LG71_24245

6. (S)-2,3,4,5-tetrahydropyridine-2,6-dicarboxylate:NAD(P)+ oxidoreductase, EC 1.3.1.26
   NAD + tetrahydrodipicolinate ⇌ Dihydrodipicolinate + NADH + H+  (cytosol)
   Genes: pge:LG71_24855

7. (S)-2,3,4,5-tetrahydropyridine-2,6-dicarboxylate:NAD(P)+ oxidoreductase, EC 1.3.1.26
   NADP + tetrahydrodipicolinate ⇌ NADPH + H+ + Dihydrodipicolinate  (cytosol)
   Genes: pge:LG71_24855

8. DAPE, EC 5.1.1.7
   LL-2,6-Diaminopimelate ⇌ meso-2,6-Diaminopimelate  (cytosol)
   Genes: pge:LG71_05025

9. DAP-decarboxylase, EC 4.1.1.20
   H+ + meso-2,6-Diaminopimelate → CO2 + L-Lysine  (cytosol)
   Genes: barn:D1092_01045 or pge:LG71_09085

10. N6-(L-1,3-Dicarboxypropyl)-L-Lysine:Nad+ Oxidoreductase (L-Lysine-Forming), EC 1.5.1.7
   Saccharopine + H2O + NAD ⇌ NADH + 2-Oxoglutarate + L-Lysine + H+  (cytosol)
   Genes: mana:MAMMFC1_02826

11. Udp-N-Acetylmuramoyl-L-Alanyl-D-Glutamate:(L)-Meso-2,6-Diaminoheptanedioate Gamma-Ligase (Adp-Forming), EC 6.3.2.13
   ATP + meso-2,6-Diaminopimelate + UDP-N-acetylmuramoyl-L-alanyl-D-glutamate → UDP-N-acetylmuramoyl-L-alanyl-D-gamma-glutamyl-meso-2-6-diaminopimelate + ADP + Phosphate + H+  (cytosol)
   Genes: pge:LG71_24660

12. UDP-N-acetylmuramoyl-L-alanyl-D-glutamyl-meso-2,6-diaminopimeloyl-D-alanyl-D-alanine synthetase, EC 6.3.2.10, 6.3.2.15
   Ala-Ala + UDP-N-acetylmuramoyl-L-alanyl-D-gamma-glutamyl-meso-2-6-diaminopimelate + ATP ⇌ UDP-N-acetylmuramoyl-L-alanyl-D-glutamyl-6-carboxy-L-lysyl-D-alanyl- D-alanine + ADP + Phosphate + H+  (cytosol)
   Genes: pge:LG71_24655 or hmo:HM1_1592 or kim:G3T16_04170 or halk:CUU95_12670